One subsystem of Bacteroides_36 (cgj-tang/MAMBO_MCMC_run), a genome-scale metabolic model of an organism or community that the file does not name: 5 reactions and 4 genes.
The model file names no subsystems; reactions are grouped by the subsystem or pathway that their identifiers have in BiGG, VMH, KEGG or MetaCyc, so a group may be only a fragment of its pathway.

- 2-Oxoglutarate + L-Leucine <=> L-Glutamate + 4MOP in the cytosol_0. L-Leucine:2-oxoglutarate aminotransferase (EC 2.6.1.42, 2.6.1.6, 2.6.1.67), encoded by kb|g.1754.peg.2288.
- 2-Oxoglutarate + L-Isoleucine <=> L-Glutamate + 3MOP in the cytosol_0. L-Isoleucine:2-oxoglutarate aminotransferase (EC 2.6.1.42), encoded by kb|g.1754.peg.2288.
- 2-Oxoglutarate + L-Valine <=> L-Glutamate + 3-Methyl-2-oxobutanoate in the cytosol_0. L-Valine:2-oxoglutarate aminotransferase (EC 2.6.1.42, 2.6.1.6), encoded by kb|g.1754.peg.2288.
- L-methylmalonyl-CoA <=> Succinyl-CoA in the cytosol_0. 2 Methyl 3 oxopropanoyl CoA CoA carbonylmutase (EC 5.4.99.2), encoded by (kb|g.1754.peg.1124) or (kb|g.1754.peg.1772).
- L-methylmalonyl-CoA <=> D-methylmalonyl-CoA in the cytosol_0. 2 Methyl 3 oxopropanoyl CoA 2 epimerase (EC 5.1.99.1), encoded by kb|g.1754.peg.1371.

Genes: kb|g.1754.peg.2288, kb|g.1754.peg.1124, kb|g.1754.peg.1772, kb|g.1754.peg.1371

Subsystem: Valine, leucine and isoleucine degradation